99656.0 (lanl/friendlyNets), a genome-scale metabolic model of [Clostridium] fimetarium: subsystems with one or two reactions
The model file names no subsystems; reactions are grouped by the subsystem or pathway that their identifiers have in BiGG, VMH, KEGG or MetaCyc, so a group may be only a fragment of its pathway.

- 2-Phenylacetamide + H2O + H+ ⇌ PACT + NH3 in the cytosol. 2-phenylacetamide amidohydrolase (EC 3.5.1.4), encoded by MCM1405802.1.
- 2-Oxoglutarate + L-Phenylalanine ⇌ L-Glutamate + Phenylpyruvate in the cytosol. L-Phenylalanine:2-oxoglutarate aminotransferase (EC 2.6.1.1, 2.6.1.5, 2.6.1.57), encoded by MCM1406594.1 or MCM1406154.1.
Subsystem: Phenylalanine metabolism

- D-Arabinose ⇌ D-Ribulose in the cytosol. D-arabinose aldose-ketose-isomerase (EC 5.3.1.3), encoded by MCM1406325.1.
Subsystem: D-arabinose degradation II

- ATP + Acetate ⇌ Acetylphosphate + ADP in the cytosol. ATP:acetate phosphotransferase (EC 2.7.2.1, 2.7.2.15), encoded by MCM1405358.1.
- Phosphate + Acetyl-CoA ⇌ CoA + Acetylphosphate in the cytosol. acetyl-CoA:phosphate acetyltransferase (EC 2.3.1.8), encoded by MCM1405357.1.
Subsystem: Taurine and hypotaurine metabolism

- 2-Deoxy-D-gluconate + NAD ⇌ 3-Dehydro-2-deoxy-D-gluconate + NADH + H+ in the cytosol. 2-deoxy-D-gluconate 3-dehydrogenase (EC 1.1.1.125), encoded by MCM1406709.1.
Subsystem: 2-deoxy-D-glucose 6-phosphate degradation

- Inositol 1-phosphate + H2O → L-Inositol + Phosphate in the cytosol. 1D-myo-Inositol 1-phosphate phosphohydrolase (EC 3.1.3.25), encoded by MCM1406411.1.
- Inositol 4-phosphate + H2O → Phosphate + L-Inositol in the cytosol. 1D-myo-Inositol 4-phosphate phosphohydrolase (EC 3.1.3.25), encoded by MCM1406411.1.
Subsystem: Inositol phosphate metabolism

- L-Aspartate4-semialdehyde + Pyruvate → Dihydrodipicolinate + 2 H2O + H+ in the cytosol. L-Aspartate-4-semialdehyde hydro-lyase (adding pyruvate and cyclizing) (EC 4.2.1.52), encoded by MCM1406139.1.
Subsystem: L-lysine biosynthesis I

- Benzamide + H2O → Benzoate + NH3 in the cytosol. Acylamide aminohydrolase (EC 3.5.1.4), encoded by MCM1405802.1.
- 4-Nitrophenyl phosphate + H2O → PNP + Phosphate in the cytosol. 4-Nitrophenyl phosphate phosphohydrolase (EC 3.1.3.1, 3.1.3.2, 3.1.3.41), encoded by MCM1404948.1.
Subsystem: Aminobenzoate degradation

- Lipoate + ATP → Lipoyl-AMP + PPi in the cytosol. ATP:lipoate adenylyltransferase (EC 2.7.7.63), encoded by MCM1406628.1 or MCM1405978.1.
- (R)-Lipoic acid + ATP → PPi + Lipoyl-AMP in the cytosol. ATP:lipoate adenylyltransferase (EC 2.7.7.63), encoded by MCM1406628.1 or MCM1405978.1.
Subsystem: Lipoic acid metabolism

- O2 + H2O2 → 2 O2- + 2 H+ in the cytosol. Superoxide:superoxide oxidoreductase (EC 1.15.1.1), encoded by MCM1406195.1.
Subsystem: superoxide radicals degradation

- H+ + H2CO3 ⇌ H2O + CO2 in the cytosol. carbonate hydro-lyase (carbon-dioxide-forming) (EC 4.2.1.1), encoded by MCM1406046.1.
- Carbamate + 2 H+ → CO2 + NH3 in the cytosol. carbamate hydro-lyase (EC 3.5.1.110, 4.2.1.104), no gene assigned.
Subsystem: Nitrogen metabolism

- Isopentenyldiphosphate + Farnesyldiphosphate → trans,trans,cis-Geranylgeranyl diphosphate + PPi + H+ in the cytosol. Farnesyl diphosphate:Isopentenyl diphosphate farnesyl cistransferase (EC 2.5.1.-), encoded by MCM1406674.1.
Subsystem: rubber biosynthesis

- Butanal + NADH + H+ ⇌ n-Butanol + NAD in the cytosol. rxn02527 (EC 1.1.1.-), encoded by MCM1405141.1.
- Acetoacetate + ATP + CoA → Acetoacetyl-CoA + PPi + AMP + H+ in the cytosol. Acetoacetate:CoA ligase (AMP-forming) (EC 6.2.1.16), encoded by MCM1406184.1 or MCM1404884.1 or MCM1406376.1.
Subsystem: Butanoate metabolism

- H2O + GSH → L-Glutamate + Cys-Gly in the cytosol. glutathione gamma-glutamylaminopeptidase (EC 2.3.2.2, 3.4.19.13), no gene assigned.
- Cys-Gly + H2O ⇌ Glycine + L-Cysteine in the cytosol. L-cysteinylglycine dipeptidase (EC 3.4.11.1, 3.4.11.2, 3.4.11.23), encoded by MCM1404911.1.
Subsystem: Glutathione metabolism

- ADP [cytosol] + Phosphate [cytosol] + 4 H+ [extracellular space] ⇌ H2O [cytosol] + ATP [cytosol] + 3 H+ [cytosol]. F(1)-ATPase (EC 3.6.3.14, 7.1.2.2), encoded by MCM1405082.1 or MCM1405083.1 or (MCM1405080.1 and MCM1405085.1 and MCM1405078.1 and MCM1405079.1).
Subsystem: ATP biosynthesis

- L-Alanine ⇌ D-Alanine in the cytosol. alanine racemase (EC 5.1.1.1), encoded by MCM1406461.1.
- ATP + 2 D-Alanine → ADP + Phosphate + H+ + Ala-Ala in the cytosol. D-AlanineD-Alanine ligase (ADP-forming) (EC 6.3.2.4), encoded by MCM1406545.1.
Subsystem: D-Alanine metabolism

- NADH + H+ + Ubiquinone-8 → NAD + Ubiquinol-8 in the cytosol. dihydronicotinamide adenine dinucleotide-coenzyme Q reductase (EC 1.6.5.2, 1.6.5.3, 1.6.5.9), encoded by MCM1406123.1 or MCM1404996.1.
- Succinate + Ubiquinone-8 ⇌ Fumarate + Ubiquinol-8 in the cytosol. fumarate reductase complex (i.e. FRD, involved in anaerobic respiration, repressed in aerobic respiration) (EC 1.3.5.1, 1.3.99.1), encoded by MCM1405177.1 or MCM1404936.1 or MCM1404937.1.
Subsystem: aerobic respiration I (cytochrome c)

- NADH + H+ + Glycerone-phosphate → NAD + Glycerol-3-phosphate in the cytosol. sn-Glycerol-3-phosphate:NAD+ 2-oxidoreductase (EC 1.1.1.8, 1.1.1.94), no gene assigned.
- CTP + Glycerol-3-phosphate → CDPglycerol + PPi in the cytosol. CTP:sn-glycerol-3-phosphate cytidylyltransferase (EC 2.7.7.39), encoded by MCM1406001.1.
Subsystem: Glycerophospholipid metabolism

- 3-phosphoadenylylsulfate + trdrd → Adenosine 3-5-bisphosphate + H+ + Sulfite + trdox in the cytosol. adenosine 3',5'-bisphosphate,sulfite:oxidized-thioredoxin oxidoreductase (3'-phosphoadenosine-5'-phosphosulfate -forming) (EC 1.8.4.8), encoded by MCM1406395.1 or MCM1406140.1 or MCM1405406.1 or MCM1405058.1.
Subsystem: Sulfur metabolism

- Oxalate + Formyl-CoA ⇌ Formate + Oxalyl-CoA in the cytosol. formyl-CoA:oxalate CoA-transferase (EC 2.8.3.16), encoded by MCM1405796.1.
Subsystem: oxalate degradation II

- UDP-N-acetylglucosamine + Undecaprenylphosphate ⇌ UMP + Undecaprenyl diphospho N-acetyl-glucosamine in the cytosol. UDP-N-acetyl-D-glucosamine:undecaprenyl-phosphate N-acetyl-D-glucosamine phosphotransferase (EC 2.7.8.33), encoded by MCM1406307.1 or MCM1405478.1.
Subsystem: enterobacterial common antigen biosynthesis

- 4-Carboxymuconolactone + H+ → 3-oxoadipate-enol-lactone + CO2 in the cytosol. 4-Carboxymuconolactone carboxy-lyase (EC 4.1.1.44), encoded by MCM1405857.1.
Subsystem: Benzoate degradation

- L-Aspartate + H+ → beta-Alanine + CO2 in the cytosol. L-aspartate 1-carboxy-lyase (beta-alanine-forming) (EC 4.1.1.11, 4.1.1.15), encoded by MCM1405674.1.
- Pantoate + ATP + beta-Alanine → PPi + AMP + 2 H+ + PAN in the cytosol. (R)-Pantoate:beta-alanine ligase (AMP-forming) (EC 6.3.2.1), encoded by MCM1405673.1.
Subsystem: beta-Alanine metabolism

- ATP + CoA + ocdca → PPi + AMP + H+ + strcoa in the cytosol. acyl-coenzyme A ligase (EC 6.2.1.3), encoded by MCM1406184.1 or MCM1404884.1 or MCM1406376.1.
- ATP + CoA + Myristic acid → PPi + AMP + H+ + Myristoyl-CoA in the cytosol. acyl-coenzyme A ligase (EC 6.2.1.3), encoded by MCM1406184.1 or MCM1404884.1 or MCM1406376.1.
Subsystem: long-chain fatty acid activation

- Acrylamide + H2O → Acrylate + NH3 in the cytosol. AMID5 (EC 3.5.1.4), encoded by MCM1405802.1.
Subsystem: Styrene degradation

- Decanoate + ATP + ACP → PPi + AMP + H+ + Decanoyl-ACP in the cytosol. acyl-[acyl-carrier-protein] synthetase  (n-C10:0) (EC 6.2.1.20), encoded by MCM1405913.1.
Subsystem: 9-decynoate biosynthesis

- ATP + Sedoheptulose7-phosphate → ADP + H+ + Sedoheptulose 1,7-bisphosphate in the cytosol. ATP:Sedoheptulose 7-phosphate 1-phosphotransferase (EC 2.7.1.11), encoded by MCM1405128.1.
Subsystem: sedoheptulose bisphosphate bypass

- ATP + Formate + GAR → ADP + Phosphate + H+ + N-Formyl-GAR in the cytosol. glycinamide ribonucleotide transformylase (EC 2.1.2.-), encoded by MCM1406550.1.
Subsystem: superpathway of purine nucleotides de novo biosynthesis II

- L-Serine + H+ + Palmitoyl-CoA → 3-Dehydrosphinganine + CoA + CO2 in the cytosol. Palmitoyl-CoA:L-serine C-palmitoyltransferase (decarboxylating) (EC 2.3.1.50), encoded by MCM1406778.1.
Subsystem: Sphingolipid metabolism

- Carboxyadenylated-MPT-synthases + PPi → MPT-Synthases + ATP in the cytosol. adenylyltransferase and sulfurtransferase MOCS3 (EC 2.7.7.80), encoded by MCM1406807.1.
Subsystem: molybdenum cofactor biosynthesis

- L-Lysine + 8-Amino-7-oxononanoate ⇌ Allysine + 7-8-Diaminononanoate in the cytosol. L-lysine:8-amino-7-oxononanoate aminotransferase (EC 2.6.1.105), encoded by MCM1405255.1.
Subsystem: biotin biosynthesis II

- NADPH + S-Adenosyl-L-methionine + L-Tyrosine ⇌ p-Cresol + 5'-Deoxyadenosine + Iminoglycine + NADP + L-Methionine in the cytosol. rxn42709_c0 (EC 4.1.99.19), encoded by MCM1406806.1.
Subsystem: thiazole biosynthesis I (facultative anaerobic bacteria)

- Oxidized-flavodoxins + H2O + 1-Hydroxy-2-methyl-2-butenyl 4-diphosphate ⇌ Reduced-flavodoxins + 2 H+ + 2-C-methyl-D-erythritol2-4-cyclodiphosphate in the cytosol. rxn43581_c0 (EC 1.17.7.3), encoded by MCM1406607.1.
Subsystem: methylerythritol phosphate pathway I

- 6-deoxy-alpha-L-galactopyranose ⇌ 6-deoxy-beta-L-galactopyranose in the cytosol. RXN0-5298 (EC 5.1.3.-, 5.1.3.29), encoded by MCM1405179.1.
Subsystem: superpathway of fucose and rhamnose degradation

- Phosphate + Maltotetraose → Glucose-1-phosphate + Amylotriose in the cytosol. maltodextrin phosphorylase (EC 2.4.1.1), encoded by MCM1404866.1.
Subsystem: glycogen degradation I

- 2-Oxo-6-aminocaproate → delta1-Piperideine-2-carboxylate + H2O + H+ in the cytosol. 6-Amino-2-oxohexanoate cyclation, no gene assigned.
Subsystem: Lysine degradation

- 2-isopropyl-3-oxosuccinate + H+ → CO2 + 4MOP in the cytosol. 2-Oxo-4-methyl-3-carboxypentanoate decarboxylation, no gene assigned.
Subsystem: Valine, leucine and isoleucine biosynthesis

- H2O2 + 2-Oxo-6-aminocaproate → 5-Aminopentanoate + H2O + CO2 in the cytosol. RXN-8243, no gene assigned.
Subsystem: L-lysine degradation VII

- D-Ribulose5-phosphate → D-Arabinose5-phosphate in the cytosol. D-arabinose-5-phosphate aldose-ketose-isomerase (EC 5.3.1.13), no gene assigned.
Subsystem: superpathway of (Kdo)2-lipid A biosynthesis

- kdo2-lipid a + ADP-L-glycero-D-manno-heptose + 3 H+ → heptosyl-kdo2-lipidA + ADP in the cytosol. heptosyltransferase I (LPS core synthesis) (EC 2.4.-.-), no gene assigned.
- ADP-L-glycero-D-manno-heptose + heptosyl-kdo2-lipidA → ADP + heptosyl-heptosyl-kdo2-lipidA in the cytosol. heptosyltransferase II (LPS core synthesis) (EC 2.-.-.-), no gene assigned.
Subsystem: Lipid A-core biosynthesis (E. coli K-12)

- 5-Dehydro-4-deoxy-D-glucarate + H+ → 2,5-Dioxopentanoate + H2O + CO2 in the cytosol. 5-Dehydro-4-deoxy-D-glucarate hydro-lyase (decarboxylating) (EC 4.2.1.41), no gene assigned.
Subsystem: Ascorbate and aldarate metabolism

- BET + S-Adenosyl-homocysteine + H+ → S-Adenosyl-L-methionine + Dimethylglycine in the cytosol. S-adenosyl-L-methionine:N,N-dimethylglycine N-methyltransferase (EC 2.1.1.-, 2.1.1.157, 2.1.1.161), no gene assigned.
- Dimethylglycine + S-Adenosyl-homocysteine + H+ → Sarcosine + S-Adenosyl-L-methionine in the cytosol. S-adenosyl-L-methionine:sarcosine N-methyltransferase (EC 2.1.1.-, 2.1.1.156, 2.1.1.157), no gene assigned.
Subsystem: glycine betaine biosynthesis IV (from glycine)

- ATP + Glycerol → ADP + H+ + Glycerol-3-phosphate in the cytosol. ATP:glycerol 3-phosphotransferase (EC 2.7.1.30), no gene assigned.
Subsystem: Glycerolipid metabolism

- L-Glutamine + ribose-5-phosphate + Glyceraldehyde3-phosphate → 3 H2O + Phosphate + Pyridoxal phosphate + L-Glutamate + H+ in the cytosol. pyridoxal 5'-phosphate synthase (glutamine hydrolyzing) (EC 4.3.3.6), no gene assigned.
Subsystem: pyridoxal 5'-phosphate biosynthesis II

- H2O + NAD + 2,5-Dioxopentanoate → NADH + 2-Oxoglutarate + 2 H+ in the cytosol. RXN-8775 (EC 1.2.1.26), no gene assigned.
Subsystem: superpathway of pentose and pentitol degradation